Transport, solvent extrusion in an organism or community that the file does not name
Subsystem of SRR9220050.asm1 (Gibbons-Lab/2021_microbiome_course_data), a genome-scale metabolic model of an organism or community that the file does not name. It holds 18 reactions and 10 genes.
The model file names no subsystems; reactions are grouped by the subsystem or pathway that their identifiers have in BiGG, VMH, KEGG or MetaCyc, so a group may be only a fragment of its pathway.

1. Ampicilin  transport out via proton antiport TtgABC system  cytoplasmexternal
   Ampicillin [cytosol] + H+ [periplasm] → Ampicillin [extracellular space] + H+ [cytosol]
   Genes: (k141_185_10 and k141_282_17 and k141_282_18) or (k141_91_28 and k141_91_29 and k141_91_30)

2. Ampicilin  transport out via proton antiport TtgABC system  periplasmexternal
   Ampicillin [periplasm] + H+ [periplasm] → Ampicillin [extracellular space] + H+ [cytosol]
   Genes: (k141_185_10 and k141_282_17 and k141_282_18) or (k141_91_28 and k141_91_29 and k141_91_30)

3. Chloramphenicol extrusion
   Chloramphenicol [cytosol] + H+ [periplasm] → Chloramphenicol [extracellular space] + H+ [cytosol]
   Genes: (k141_185_10 and k141_282_17 and k141_282_18) or (k141_91_28 and k141_91_29 and k141_91_30)

4. Chloramphenicol extrusion via ABC system
   ATP [cytosol] + Chloramphenicol [cytosol] + H2O [cytosol] → ADP [cytosol] + Chloramphenicol [extracellular space] + H+ [cytosol] + Phosphate [cytosol]
   Genes: k141_283_10

5. Formaldehyde extrusion pump
   Formaldehyde [cytosol] + H+ [periplasm] → Formaldehyde [extracellular space] + H+ [cytosol]
   Genes: k141_132_18 and k141_282_18

6. Formaldehyde extrusion  pp
   Formaldehyde [cytosol] + H+ [periplasm] → Formaldehyde [periplasm] + H+ [cytosol]
   Genes: k141_106_19

7. Indole transport out via proton antiport  cytosolexternal
   H+ [periplasm] + Indole [cytosol] → H+ [cytosol] + Indole [extracellular space]
   Genes: (k141_185_10 and k141_282_17 and k141_282_18) or (k141_91_28 and k141_91_29 and k141_91_30)

8. Indole transport out via proton antiport  periplasmexternal
   H+ [periplasm] + Indole [periplasm] → H+ [cytosol] + Indole [extracellular space]
   Genes: (k141_185_10 and k141_282_17 and k141_282_18) or (k141_91_28 and k141_91_29 and k141_91_30)

9. M xylene  transport out via proton antiport  cytosolexternal
   H+ [periplasm] + M-Xylene [cytosol] → H+ [cytosol] + M-Xylene [extracellular space]
   Genes: (k141_185_10 and k141_282_17 and k141_282_18) or (k141_91_28 and k141_91_29 and k141_91_30)

10. M xylene transport out via proton antiport  periplasmexternal
   H+ [periplasm] + M-Xylene [periplasm] → H+ [cytosol] + M-Xylene [extracellular space]
   Genes: (k141_185_10 and k141_282_17 and k141_282_18) or (k141_91_28 and k141_91_29 and k141_91_30)

11. Phenylethanol extrusiont via ABC system
   ATP [cytosol] + H2O [cytosol] + Phenylethyl alcohol [cytosol] → ADP [cytosol] + H+ [cytosol] + Phenylethyl alcohol [extracellular space] + Phosphate [cytosol]
   Genes: k141_283_10

12. P xylene  transport out via proton antiport  cytosolexternal
   H+ [periplasm] + P-methyltoluene [cytosol] → H+ [cytosol] + P-methyltoluene [extracellular space]
   Genes: (k141_185_10 and k141_282_17 and k141_282_18) or (k141_91_28 and k141_91_29 and k141_91_30)

13. P xylene transport out via proton antiport  periplasmexternal
   H+ [periplasm] + P-methyltoluene [periplasm] → H+ [cytosol] + P-methyltoluene [extracellular space]
   Genes: (k141_185_10 and k141_282_17 and k141_282_18) or (k141_91_28 and k141_91_29 and k141_91_30)

14. Toluene  transport out via proton antiport  cytosolexternal
   H+ [periplasm] + Toluene [cytosol] → H+ [cytosol] + Toluene [extracellular space]
   Genes: (k141_185_10 and k141_282_17 and k141_282_18) or (k141_91_28 and k141_91_29 and k141_91_30)

15. Toluene  transport out via proton antiport  cytosolperiplasm
   H+ [periplasm] + Toluene [cytosol] → H+ [cytosol] + Toluene [periplasm]
   Genes: k141_291_40

16. Toluene transport out via proton antiport  periplasmexternal
   H+ [periplasm] + Toluene [periplasm] → H+ [cytosol] + Toluene [extracellular space]
   Genes: (k141_185_10 and k141_282_17 and k141_282_18) or (k141_91_28 and k141_91_29 and k141_91_30)

17. Tetracycline transport via TtgABC  system
   H+ [periplasm] + Tetracycline [cytosol] → H+ [cytosol] + Tetracycline [extracellular space]
   Genes: (k141_185_10 and k141_282_17 and k141_282_18) or (k141_91_28 and k141_91_29 and k141_91_30)

18. Tetracycline Efflux  MSF
   H+ [periplasm] + Tetracycline [cytosol] → H+ [cytosol] + Tetracycline [periplasm]
   Genes: k141_291_40

Genes: k141_185_10, k141_282_17, k141_282_18, k141_91_28, k141_91_29, k141_91_30, k141_283_10, k141_132_18, k141_106_19, k141_291_40